Gut microbiome atlas model msp_1093: Lipopolysaccharide biosynthesis
Organism: [Clostridium] sp. 27 14 (metagenomic species pangenome msp_1093)
3 reactions.
The model file names no subsystems; reactions are grouped by the subsystem or pathway that their identifiers have in BiGG, VMH, KEGG or MetaCyc, so a group may be only a fragment of its pathway.

reaction | equation | compartment | EC | gene rule | PMID
D-glycero-D-manno-hepose 1-phosphate adenyltransferase | ATP + D-Glycero-D-manno-heptose1-phosphate ⇌ PPi + ADP-D-glycero-D-manno-heptose | cytosol | 2.7.-.-, 2.7.7.- | - | -
D-glycero-D-manno-heptose 7-phosphate kinase | ATP + D-Glycero-D-manno-heptose7-phosphate → ADP + D-Glycero-D-manno-heptose1-7-bisphosphate | cytosol | 2.7.-.-, 2.7.1.- | - | -
Endotoxin Synthesis (lauroyl transferase) | kdo2-lipid iva + Dodecanoyl-ACP → Lauroyl-KDO2-lipid IV(A) + ACP | cytosol | 2.3.1.- | - | -